One subsystem of 556258.0 (lanl/friendlyNets), a genome-scale metabolic model of Bacteroides sp. D1: 8 reactions and 1 gene.
The model file names no subsystems; reactions are grouped by the subsystem or pathway that their identifiers have in BiGG, VMH, KEGG or MetaCyc, so a group may be only a fragment of its pathway.

1. Octanoyl-CoA:oxygen 2-oxidoreductase, EC 1.3.3.6, 1.3.99.-, 1.3.99.13
   FAD + Octanoyl-CoA + H+ <-> FADH2 + (2E)-Octenoyl-CoA  (cytosol)
   Genes: EEO52018.1

2. Lauroyl-CoA:(acceptor) 2,3-oxidoreductase, EC 1.3.3.6, 1.3.99.-, 1.3.99.13
   Lauroyl-CoA + FAD + H+ <-> (2E)-Dodecenoyl-CoA + FADH2  (cytosol)
   Genes: EEO52018.1

3. Decanoyl-CoA:(acceptor) 2,3-oxidoreductase, EC 1.3.3.6, 1.3.99.-, 1.3.99.13
   Decanoyl-CoA + FAD + H+ <-> (2E)-Decenoyl-CoA + FADH2  (cytosol)
   Genes: EEO52018.1

4. Glutaryl-CoA:(acceptor) 2,3-oxidoreductase (decarboxylating), EC 1.3.99.7
   Glutaryl-CoA + FAD + H+ -> Crotonyl-CoA + CO2 + FADH2  (cytosol)
   Genes: EEO52018.1

5. Butanoyl-CoA:oxygen 2-oxidoreductase, EC 1.3.3.6, 1.3.8.1, 1.3.99.-
   Crotonyl-CoA + FADH2 -> Butyryl-CoA + FAD + H+  (cytosol)
   Genes: EEO52018.1

6. Tetradecanoyl-CoA:(acceptor) 2,3-oxidoreductase, EC 1.3.3.6, 1.3.99.-, 1.3.99.13
   FAD + H+ + Myristoyl-CoA <-> (2E)-Tetradecenoyl-CoA + FADH2  (cytosol)
   Genes: EEO52018.1

7. Palmitoyl-CoA:oxygen 2-oxidoreductase, EC 1.3.3.6, 1.3.8.9, 1.3.99.-
   FAD + H+ + Palmitoyl-CoA <-> (2E)-Hexadecenoyl-CoA + FADH2  (cytosol)
   Genes: EEO52018.1

8. Hexanoyl-CoA:(acceptor) 2,3-oxidoreductase, EC 1.3.3.6, 1.3.8.1, 1.3.99.-
   Hexanoyl-CoA + FAD + H+ <-> (2E)-Hexenoyl-CoA + FADH2  (cytosol)
   Genes: EEO52018.1

Subsystem: Fatty Acid Degradation